One subsystem of Saccharomyces cerevisiae (baker's yeast) SEED model (ModelSEED/ProjectNotebooks), a genome-scale metabolic model of Saccharomyces cerevisiae: 13 reactions and 6 genes.
The model file names no subsystems; reactions are grouped by the subsystem or pathway that their identifiers have in BiGG, VMH, KEGG or MetaCyc, so a group may be only a fragment of its pathway.

- ATP + PAN => ADP + 4-phosphopantothenate in the cytosol. ATP:pantothenate 4'-phosphotransferase (EC 2.7.1.33), encoded by CAB1.
- CTP + L-Cysteine + 4-phosphopantothenate => PPi + CMP + (R)-4'-Phosphopantothenoyl-L-cysteine in the cytosol. phosphopantothenate-cysteine ligase (EC 6.3.2.5), encoded by unknown gene.
- H+ + (R)-4'-Phosphopantothenoyl-L-cysteine => CO2 + Phosphopantetheine in the cytosol. N-[(R)-4'-Phosphopantothenoyl]-L-cysteine carboxy-lyase (EC 4.1.1.36), encoded by unknown gene.
- ATP + Phosphopantetheine => PPi + Dephospho-CoA in the cytosol. ATP:pantetheine-4'-phosphate adenylyltransferase (EC 2.7.7.3), encoded by unknown gene.
- ATP + Dephospho-CoA => ADP + CoA in the cytosol. ATP:dephospho-CoA 3'-phosphotransferase (EC 2.7.1.24), encoded by unknown gene.
- ATP + Dephospho-CoA => ADP + CoA in the cytosol. ATP:dephospho-CoA 3'-phosphotransferase (EC 2.7.1.24), encoded by unknown gene.
- ATP + Phosphopantetheine => PPi + Dephospho-CoA in the cytosol. ATP:pantetheine-4'-phosphate adenylyltransferase (EC 2.7.7.3), encoded by unknown gene.
- 2 Pyruvate + H+ => CO2 + ALCTT in the cytosol. 2-Acetolactate pyruvate-lyase (carboxylating) (EC 2.2.1.6), encoded by ILV6 and ILV2.
- NADPH + H+ + ALCTT => NADP + 2,3-Dihydroxy-isovalerate in the cytosol. 2,3-Dihydroxy-3-methylbutanoate:NADP+ oxidoreductase (isomerizing) (EC 1.1.1.86), encoded by ILV5.
- 2,3-Dihydroxy-isovalerate => H2O + 3-Methyl-2-oxobutanoate in the cytosol. 2,3-Dihydroxy-3-methylbutanoate hydro-lyase (EC 4.2.1.9), encoded by ILV3.
- H2O + 3-Methyl-2-oxobutanoate + 5-10-Methylenetetrahydrofolate => Tetrahydrofolate + 2-Dehydropantoate in the cytosol. 5,10-Methylenetetrahydrofolate:3-methyl-2-oxobutanoate (EC 2.1.2.11), encoded by ECM31.
- NADPH + H+ + 2-Dehydropantoate => NADP + Pantoate in the cytosol. (R)-Pantoate:NADP+ 2-oxidoreductase (EC 1.1.1.169), encoded by ILV5.
- NADPH + H+ + 2-Dehydropantoate => NADP + Pantoate in the cytosol. (R)-Pantoate:NADP+ 2-oxidoreductase (EC 1.1.1.169), encoded by ILV5.

Genes: CAB1, ECM31, ILV5, ILV3, ILV6, ILV2

Subsystem: Pantothenate and CoA biosynthesis